Nucleotide excision repair - Buchnera aphidicola W106 (Myzus persicae)
KEGG pathway bapw03420
Organism: Buchnera aphidicola W106 (Myzus persicae) (Prokaryotes > Bacteria > Enterobacteria > Buchnera)
The steps and any description are KEGG's general ones. This genome's genes are matched to them by orthology.
Class: Genetic Information Processing > Replication and repair

Nucleotide excision repair (NER) is a mechanism to recognize and repair bulky DNA damage caused by compounds, environmental carcinogens, and exposure to UV-light. In humans hereditary defects in the NER pathway are linked to at least three diseases: xeroderma pigmentosum (XP), Cockayne syndrome (CS), and trichothiodystrophy (TTD). The repair of damaged DNA involves at least 30 polypeptides within two different sub-pathways of NER known as transcription-coupled repair (TCR-NER) and global genome repair (GGR-NER). TCR refers to the expedited repair of lesions located in the actively transcribed strand of genes by RNA polymerase II (RNAP II). In GGR-NER the first step of damage recognition involves XPC-hHR23B complex together with XPE complex (in prokaryotes, uvrAB complex). The following steps of GGR-NER and TCR-NER are similar.

Genes
mfd (BUMPW106_CDS00303): Mfd [K03723; EC 5.6.2.4]
lig (BUMPW106_CDS00523): Lig [K01972; EC 6.5.1.2]
